One subsystem of filtered-Reactions.tbl (DriesClose/Validation-PaRMMoSaHN), a genome-scale metabolic model of an organism or community that the file does not name: 3 reactions and 3 genes.

reaction | equation | compartment | EC | gene rule | PMID
ATP:acetate phosphotransferase | ATP + Acetate ⇌ ADP + Acetylphosphate | cytosol | 2.7.2.1 | HFBJIN_06555 | -
carbon monoxide dehydrogenase/acetyl-CoA synthase (CODH/ACS) | H+ + Acetyl-CoA + H4MPT → CoA + CO + 5-Methyl-H4MPT | cytosol | 1.2.7.4 | HFBJIN_15695 or HFBJIN_26120 | -
carbon-monoxide,water:ferredoxin oxidoreductase | H2O + 2 Oxidizedferredoxin + CO ⇌ 3 H+ + CO2 + 2 Reducedferredoxin | cytosol | 1.2.7.4 | HFBJIN_15695 or HFBJIN_26120 | -

Genes: HFBJIN_06555, HFBJIN_15695, HFBJIN_26120

Subsystem: methanogenesis from acetate